A KEGG organism pathway
Organism: Shewanella sp. WE21 (Prokaryotes > Bacteria > other Gammaproteobacteria > Shewanella)
Genes are placed on KEGG's reference pathway by orthology. The organism may not use every step.

Reactions:
Phosphatidylcholine <=> Arachidonate. Phosphatidylcholine + H2O <=> 1-Acyl-sn-glycero-3-phosphocholine + Arachidonate (R01317, EC 3.1.1.4). Catalysed by phospholipase A1/A2: CKQ84_12740.
Leukotriene A4 => Leukotriene B4. Leukotriene A4 + H2O <=> Leukotriene B4 (R03057, EC 3.3.2.6). Catalysed by leukotriene-A4 hydrolase: CKQ84_00805, CKQ84_17390.

Name of this pathway: Arachidonic acid metabolism - Shewanella sp. WE21
KEGG pathway shew00590
Class: Metabolism > Lipid metabolism
